One subsystem of Brevundimonas-naejangsanensis (paromita98/RECONSTRUCTION-OF-GENOME-SCALE-METABOLIC-MODEL), a genome-scale metabolic model of Brevundimonas naejangsanensis: 14 reactions and 10 genes.

reaction | equation | compartment | EC | gene rule | PMID
acetyl-CoA:phosphate acetyltransferase | Phosphate + Acetyl-CoA <-> CoA + Acetylphosphate | cytosol | 2.3.1.8 | - | -
ATP:acetate phosphotransferase | ATP + Acetate <-> ADP + Acetylphosphate | cytosol | 2.7.2.15, 2.7.2.1 | NZ_CP032707_1_1821008_1819830 | -
(S)-malate:NAD+ oxidoreductase | NAD + L-Malate <-> H+ + NADH + Oxaloacetate | cytosol | 1.1.1.37 | NZ_CP032707_1_1046456_1045521 | -
Pyruvate:carbon-dioxide ligase (ADP-forming) | Pyruvate + ATP + H2CO3 -> Phosphate + H+ + ADP + Oxaloacetate | cytosol | 6.4.1.1 | - | -
(R)-Methylmalonyl-CoA CoA-carbonylmutase | L-methylmalonyl-CoA <-> Succinyl-CoA | cytosol | 5.4.99.2 | NZ_CP032707_1_145092_143044 | -
(S)-malate hydro-lyase (fumarate-forming) | L-Malate <-> H2O + Fumarate | cytosol | 4.2.1.2 | NZ_CP032707_1_2383937_2382564 | -
fumarate reductase | Fumarate + Menaquinol 8 -> Succinate + Menaquinone 8 | cytosol | 1.3.5.1 | NZ_CP032707_1_1048749_1050530 or NZ_CP032707_1_1050633_1051313 | -
fumarate reductase complex (i.e. FRD, involved in anaerobic respiration, repressed in aerobic respiration) | Succinate + Ubiquinone-8 -> Fumarate + Ubiquinol-8 | cytosol | 1.3.5.1 | NZ_CP032707_1_1048749_1050530 or NZ_CP032707_1_1050633_1051313 | -
fumarate reductase | Fumarate + 2-Demethylmenaquinol 8 -> Succinate + 2-Demethylmenaquinone 8 | cytosol | 1.3.5.1 | NZ_CP032707_1_1048749_1050530 or NZ_CP032707_1_1050633_1051313 | -
Succinic dehydrogenase | Succinate + Ubiquinone-6 -> Fumarate + Ubiquinol-6 | cytosol | 1.3.5.1 | NZ_CP032707_1_1048749_1050530 or NZ_CP032707_1_1050633_1051313 | -
succinate dehydrogenase (menaquinol 7:0 proton) | Fumarate [cytosol] + mql7 [extracellular space] <-> Succinate [cytosol] + Menaquinone 7 [extracellular space] | several | 1.3.5.1 | NZ_CP032707_1_1048749_1050530 or NZ_CP032707_1_1050633_1051313 | -
succinate dehydrogenase (methylmenaquinol 7: 0proton) | Fumarate [cytosol] + methymenaquinol 7 [extracellular space] -> Succinate [cytosol] + methylmenaquinone 7 [extracellular space] | several | 1.3.5.1 | NZ_CP032707_1_1048749_1050530 or NZ_CP032707_1_1050633_1051313 | -
Methylmalonyl-CoA epimerase | L-methylmalonyl-CoA <-> D-methylmalonyl-CoA | cytosol | 5.1.99.1 | - | -
methylmalonyl-CoA carboxy-lyase | H+ + L-methylmalonyl-CoA -> CO2 + Propionyl-CoA | cytosol | 4.1.1.9 | NZ_CP032707_1_150267_148747 or NZ_CP032707_1_2078065_2079654 or NZ_CP032707_1_2507334_2506066 or NZ_CP032707_1_32510_31239 | -

Subsystem: (S)-lactate fermentation to propanoate, acetate and hydrogen